Biosynthesis of amino acids - Sphingomonas hengshuiensis
KEGG pathway sphi01230
Organism: Sphingomonas hengshuiensis (Prokaryotes > Bacteria > Alphaproteobacteria > Sphingomonas)
Derived from the reference map by orthology, which does not show that the pathway is active here.
Class: Pathway map

[Valine/isoleucine biosynthesis, pyruvate => valine / 2-oxobutanoate => isoleucine (module M00019, complete in this genome)]
(1) Pyruvate => (S)-2-Acetolactate. (S)-2-Acetolactate + CO2 <=> 2 Pyruvate (R00226, EC 2.2.1.6). Catalysed by acetolactate synthase I/II/III large subunit: TS85_02975, TS85_04840, TS85_11905; acetolactate synthase I/III small subunit: TS85_11910.
(2) (S)-2-Acetolactate <=> 3-Hydroxy-3-methyl-2-oxobutanoic acid (R05071, EC 1.1.1.86). Catalysed by ketol-acid reductoisomerase: TS85_11915.
(3) 3-Hydroxy-3-methyl-2-oxobutanoic acid => (R)-2,3-Dihydroxy-3-methylbutanoate. (R)-2,3-Dihydroxy-3-methylbutanoate + NADP+ <=> 3-Hydroxy-3-methyl-2-oxobutanoic acid + NADPH + H+ (R04440, EC 1.1.1.86). Catalysed by ketol-acid reductoisomerase: TS85_11915.
* Alternative to steps 2-3: (S)-2-Acetolactate => (R)-2,3-Dihydroxy-3-methylbutanoate. (R)-2,3-Dihydroxy-3-methylbutanoate + NADP+ <=> (S)-2-Acetolactate + NADPH + H+ (R04439, EC 1.1.1.86). Catalysed by ketol-acid reductoisomerase: TS85_11915.
(4) (R)-2,3-Dihydroxy-3-methylbutanoate => 3-Methyl-2-oxobutanoic acid. (R)-2,3-Dihydroxy-3-methylbutanoate <=> 3-Methyl-2-oxobutanoic acid + H2O (R04441, EC 4.2.1.9). Catalysed by dihydroxy-acid dehydratase: TS85_06125.
(5) 3-Methyl-2-oxobutanoic acid <=> L-Valine. L-Valine + 2-Oxoglutarate <=> 3-Methyl-2-oxobutanoic acid + L-Glutamate (R01214, EC 2.6.1.42). Catalysed by branched-chain amino acid aminotransferase: TS85_12425.
(6) New starting compound: 2-Oxobutanoate => (S)-2-Aceto-2-hydroxybutanoate. Pyruvate + 2-Oxobutanoate <=> (S)-2-Aceto-2-hydroxybutanoate + CO2 (R08648, EC 2.2.1.6). Catalysed by acetolactate synthase I/II/III large subunit: TS85_02975, TS85_04840, TS85_11905; acetolactate synthase I/III small subunit: TS85_11910.
(7) (S)-2-Aceto-2-hydroxybutanoate <=> (R)-3-Hydroxy-3-methyl-2-oxopentanoate (R05069, EC 1.1.1.86). Catalysed by ketol-acid reductoisomerase: TS85_11915.
(8) (R)-3-Hydroxy-3-methyl-2-oxopentanoate => (R)-2,3-Dihydroxy-3-methylpentanoate. (R)-2,3-Dihydroxy-3-methylpentanoate + NADP+ <=> (R)-3-Hydroxy-3-methyl-2-oxopentanoate + NADPH + H+ (R05068, EC 1.1.1.86). Catalysed by ketol-acid reductoisomerase: TS85_11915.
(9) (R)-2,3-Dihydroxy-3-methylpentanoate => (S)-3-Methyl-2-oxopentanoic acid. (R)-2,3-Dihydroxy-3-methylpentanoate <=> (S)-3-Methyl-2-oxopentanoic acid + H2O (R05070, EC 4.2.1.9). Catalysed by dihydroxy-acid dehydratase: TS85_06125.
(10) (S)-3-Methyl-2-oxopentanoic acid <=> L-Isoleucine. L-Isoleucine + 2-Oxoglutarate <=> (S)-3-Methyl-2-oxopentanoic acid + L-Glutamate (R02199, EC 2.6.1.42). Catalysed by branched-chain amino acid aminotransferase: TS85_12425.

[Lysine biosynthesis, succinyl-DAP pathway, aspartate => lysine (module M00016, complete in this genome)]
(1) L-Aspartate => 4-Phospho-L-aspartate. ATP + L-Aspartate <=> ADP + 4-Phospho-L-aspartate (R00480, EC 2.7.2.4). Catalysed by aspartate kinase: TS85_04675, TS85_20535.
(2) 4-Phospho-L-aspartate => L-Aspartate 4-semialdehyde. L-Aspartate 4-semialdehyde + Orthophosphate + NADP+ <=> 4-Phospho-L-aspartate + NADPH + H+ (R02291, EC 1.2.1.11). Catalysed by aspartate-semialdehyde dehydrogenase: TS85_09310.
(3) L-Aspartate 4-semialdehyde => (2S,4S)-4-Hydroxy-2,3,4,5-tetrahydrodipicolinate. L-Aspartate 4-semialdehyde + Pyruvate <=> (2S,4S)-4-Hydroxy-2,3,4,5-tetrahydrodipicolinate + H2O (R10147, EC 4.3.3.7). Catalysed by 4-hydroxy-tetrahydrodipicolinate synthase: TS85_07040, TS85_07440.
(4) (2S,4S)-4-Hydroxy-2,3,4,5-tetrahydrodipicolinate => 2,3,4,5-Tetrahydrodipicolinate. 2,3,4,5-Tetrahydrodipicolinate + NAD+ + H2O <=> (2S,4S)-4-Hydroxy-2,3,4,5-tetrahydrodipicolinate + NADH + H+ (R04198, EC 1.17.1.8). Catalysed by 4-hydroxy-tetrahydrodipicolinate reductase: TS85_01760. Alternatively: 2,3,4,5-Tetrahydrodipicolinate + NADP+ + H2O <=> (2S,4S)-4-Hydroxy-2,3,4,5-tetrahydrodipicolinate + NADPH + H+ (R04199, EC 1.17.1.8). Catalysed by 4-hydroxy-tetrahydrodipicolinate reductase: TS85_01760.
(5) 2,3,4,5-Tetrahydrodipicolinate => N-Succinyl-2-L-amino-6-oxoheptanedioate. Succinyl-CoA + 2,3,4,5-Tetrahydrodipicolinate + H2O <=> CoA + N-Succinyl-2-L-amino-6-oxoheptanedioate (R04365, EC 2.3.1.117). Catalysed by 2,3,4,5-tetrahydropyridine-2,6-dicarboxylate N-succinyltransferase: TS85_21310.
(6) N-Succinyl-2-L-amino-6-oxoheptanedioate => N-Succinyl-LL-2,6-diaminoheptanedioate. N-Succinyl-LL-2,6-diaminoheptanedioate + 2-Oxoglutarate <=> N-Succinyl-2-L-amino-6-oxoheptanedioate + L-Glutamate (R04475, EC 2.6.1.17). Catalysed by acetylornithine/N-succinyldiaminopimelate aminotransferase: TS85_02290, TS85_19190; N-succinyldiaminopimelate aminotransferase: TS85_07940.
(7) N-Succinyl-LL-2,6-diaminoheptanedioate => LL-2,6-Diaminoheptanedioate. N-Succinyl-LL-2,6-diaminoheptanedioate + H2O <=> Succinate + LL-2,6-Diaminoheptanedioate (R02734, EC 3.5.1.18). Catalysed by succinyl-diaminopimelate desuccinylase: TS85_13505.
(8) LL-2,6-Diaminoheptanedioate <=> meso-2,6-Diaminoheptanedioate (R02735, EC 5.1.1.7). Catalysed by diaminopimelate epimerase: TS85_17345.
(9) meso-2,6-Diaminoheptanedioate => L-Lysine. meso-2,6-Diaminoheptanedioate <=> L-Lysine + CO2 (R00451, EC 4.1.1.20). Catalysed by diaminopimelate decarboxylase: TS85_12195, TS85_19420.

[Histidine biosynthesis, PRPP => histidine (module M00026, complete in this genome)]
(1) 5-Phospho-alpha-D-ribose 1-diphosphate => 1-(5-Phospho-D-ribosyl)-ATP. 1-(5-Phospho-D-ribosyl)-ATP + Diphosphate <=> ATP + 5-Phospho-alpha-D-ribose 1-diphosphate (R01071, EC 2.4.2.17). Catalysed by ATP phosphoribosyltransferase: hisG (TS85_23535); ATP phosphoribosyltransferase regulatory subunit: TS85_01810.
(2) 1-(5-Phospho-D-ribosyl)-ATP => Phosphoribosyl-AMP. 1-(5-Phospho-D-ribosyl)-ATP + H2O <=> Phosphoribosyl-AMP + Diphosphate (R04035, EC 3.6.1.31). Catalysed by phosphoribosyl-ATP pyrophosphohydrolase: TS85_00485.
(3) Phosphoribosyl-AMP => 5-(5-Phospho-D-ribosylaminoformimino)-1-(5-phosphoribosyl)-imidazole-4-carboxamide. Phosphoribosyl-AMP + H2O <=> 5-(5-Phospho-D-ribosylaminoformimino)-1-(5-phosphoribosyl)-imidazole-4-carboxamide (R04037, EC 3.5.4.19). Catalysed by phosphoribosyl-AMP cyclohydrolase: TS85_06790.
(4) 5-(5-Phospho-D-ribosylaminoformimino)-1-(5-phosphoribosyl)-imidazole-4-carboxamide <=> N-(5'-Phospho-D-1'-ribulosylformimino)-5-amino-1-(5''-phospho-D-ribosyl)-4-imidazolecarboxamide (R04640, EC 5.3.1.16). Catalysed by phosphoribosylformimino-5-aminoimidazole carboxamide ribotide isomerase: TS85_00500.
(5) N-(5'-Phospho-D-1'-ribulosylformimino)-5-amino-1-(5''-phospho-D-ribosyl)-4-imidazolecarboxamide => D-erythro-1-(Imidazol-4-yl)glycerol 3-phosphate. N-(5'-Phospho-D-1'-ribulosylformimino)-5-amino-1-(5''-phospho-D-ribosyl)-4-imidazolecarboxamide + L-Glutamine <=> D-erythro-1-(Imidazol-4-yl)glycerol 3-phosphate + 1-(5'-Phosphoribosyl)-5-amino-4-imidazolecarboxamide + L-Glutamate (R04558, EC 4.3.2.10). Catalysed by imidazole glycerol-phosphate synthase subunit HisF: TS85_00495; imidazole glycerol-phosphate synthase subunit HisH: TS85_00505.
(6) D-erythro-1-(Imidazol-4-yl)glycerol 3-phosphate => 3-(Imidazol-4-yl)-2-oxopropyl phosphate. D-erythro-1-(Imidazol-4-yl)glycerol 3-phosphate <=> 3-(Imidazol-4-yl)-2-oxopropyl phosphate + H2O (R03457, EC 4.2.1.19). Catalysed by imidazoleglycerol-phosphate dehydratase: TS85_00515.
(7) 3-(Imidazol-4-yl)-2-oxopropyl phosphate => L-Histidinol phosphate. L-Histidinol phosphate + 2-Oxoglutarate <=> 3-(Imidazol-4-yl)-2-oxopropyl phosphate + L-Glutamate (R03243, EC 2.6.1.9). Catalysed by histidinol-phosphate aminotransferase: TS85_00940, TS85_07015, TS85_19715.
(8) L-Histidinol phosphate => L-Histidinol. L-Histidinol phosphate + H2O <=> L-Histidinol + Orthophosphate (R03013, EC 3.1.3.15). Catalysed by histidinol-phosphatase: TS85_21090.
(9) L-Histidinol => L-Histidinal. L-Histidinol + NAD+ <=> L-Histidinal + NADH + H+ (R03012, EC 1.1.1.23). Catalysed by histidinol dehydrogenase: TS85_23540.
(10) L-Histidinal => L-Histidine. L-Histidinal + H2O + NAD+ <=> L-Histidine + NADH + H+ (R01163, EC 1.1.1.23). Catalysed by histidinol dehydrogenase: TS85_23540.

[Shikimate pathway, phosphoenolpyruvate + erythrose-4P => chorismate (module M00022, complete in this genome)]
(1) Phosphoenolpyruvate + D-Erythrose 4-phosphate => 2-Dehydro-3-deoxy-D-arabino-heptonate 7-phosphate. Phosphoenolpyruvate + D-Erythrose 4-phosphate + H2O <=> 2-Dehydro-3-deoxy-D-arabino-heptonate 7-phosphate + Orthophosphate (R01826, EC 2.5.1.54). Catalysed by 3-deoxy-7-phosphoheptulonate synthase: TS85_06580.
(2) 2-Dehydro-3-deoxy-D-arabino-heptonate 7-phosphate => 3-Dehydroquinate. 2-Dehydro-3-deoxy-D-arabino-heptonate 7-phosphate <=> 3-Dehydroquinate + Orthophosphate (R03083, EC 4.2.3.4). Catalysed by 3-dehydroquinate synthase: TS85_12795.
(3) 3-Dehydroquinate => 3-Dehydroshikimate. 3-Dehydroquinate <=> 3-Dehydroshikimate + H2O (R03084, EC 4.2.1.10). Catalysed by 3-dehydroquinate dehydratase II: TS85_14625.
(4) 3-Dehydroshikimate => Shikimate. Shikimate + NADP+ <=> 3-Dehydroshikimate + NADPH + H+ (R02413, EC 1.1.1.25). Catalysed by shikimate dehydrogenase: TS85_20040.
(5) Shikimate => Shikimate 3-phosphate. ATP + Shikimate <=> ADP + Shikimate 3-phosphate (R02412, EC 2.7.1.71). Catalysed by shikimate kinase: TS85_12790.
(6) Shikimate 3-phosphate => 5-O-(1-Carboxyvinyl)-3-phosphoshikimate. Phosphoenolpyruvate + Shikimate 3-phosphate <=> Orthophosphate + 5-O-(1-Carboxyvinyl)-3-phosphoshikimate (R03460, EC 2.5.1.19). Catalysed by 3-phosphoshikimate 1-carboxyvinyltransferase: TS85_02875.
(7) 5-O-(1-Carboxyvinyl)-3-phosphoshikimate => Chorismate. 5-O-(1-Carboxyvinyl)-3-phosphoshikimate <=> Chorismate + Orthophosphate (R01714, EC 4.2.3.5). Catalysed by chorismate synthase: TS85_18200.

[Tryptophan biosynthesis, chorismate => tryptophan (module M00023, complete in this genome)]
(1) Chorismate => Anthranilate. Chorismate + Ammonia <=> Anthranilate + Pyruvate + H2O (R00985, EC 4.1.3.27). Catalysed by anthranilate synthase component I: TS85_09830; anthranilate synthase component II: TS85_09840. Alternatively: Chorismate + L-Glutamine <=> Anthranilate + Pyruvate + L-Glutamate (R00986, EC 4.1.3.27). Catalysed by anthranilate synthase component I: TS85_09830; anthranilate synthase component II: TS85_09840.
(2) Anthranilate => N-(5-Phospho-D-ribosyl)anthranilate. N-(5-Phospho-D-ribosyl)anthranilate + Diphosphate <=> Anthranilate + 5-Phospho-alpha-D-ribose 1-diphosphate (R01073, EC 2.4.2.18). Catalysed by anthranilate phosphoribosyltransferase: TS85_09845.
(3) N-(5-Phospho-D-ribosyl)anthranilate <=> 1-(2-Carboxyphenylamino)-1-deoxy-D-ribulose 5-phosphate (R03509, EC 5.3.1.24). Catalysed by phosphoribosylanthranilate isomerase: TS85_06935.
(4) 1-(2-Carboxyphenylamino)-1-deoxy-D-ribulose 5-phosphate => Indoleglycerol phosphate. 1-(2-Carboxyphenylamino)-1-deoxy-D-ribulose 5-phosphate <=> Indoleglycerol phosphate + CO2 + H2O (R03508, EC 4.1.1.48). Catalysed by indole-3-glycerol phosphate synthase: TS85_09850.
(5) Indoleglycerol phosphate => L-Tryptophan. L-Serine + Indoleglycerol phosphate <=> L-Tryptophan + D-Glyceraldehyde 3-phosphate + H2O (R02722, EC 4.2.1.20). Catalysed by tryptophan synthase alpha chain: trpA (TS85_06925); tryptophan synthase beta chain: TS85_06930.

[Glycolysis, core module involving three-carbon compounds (module M00002, complete in this genome)]
(1) Glycerone phosphate <=> D-Glyceraldehyde 3-phosphate. D-Glyceraldehyde 3-phosphate <=> Glycerone phosphate (R01015, EC 5.3.1.1). Catalysed by triosephosphate isomerase (TIM): TS85_09820.
(2) D-Glyceraldehyde 3-phosphate <=> 3-Phospho-D-glyceroyl phosphate. D-Glyceraldehyde 3-phosphate + Orthophosphate + NAD+ <=> 3-Phospho-D-glyceroyl phosphate + NADH + H+ (R01061, EC 1.2.1.12). Catalysed by glyceraldehyde 3-phosphate dehydrogenase (phosphorylating): gapA (TS85_08950).
(3) 3-Phospho-D-glyceroyl phosphate <=> 3-Phospho-D-glycerate. ATP + 3-Phospho-D-glycerate <=> ADP + 3-Phospho-D-glyceroyl phosphate (R01512, EC 2.7.2.3). Catalysed by phosphoglycerate kinase: pgk (TS85_08945).
(4) 3-Phospho-D-glycerate <=> 2-Phospho-D-glycerate. 2-Phospho-D-glycerate <=> 3-Phospho-D-glycerate (R01518, EC 5.4.2.11). Catalysed by 2,3-bisphosphoglycerate-dependent phosphoglycerate mutase: gpmA (TS85_22270).
(5) 2-Phospho-D-glycerate <=> Phosphoenolpyruvate. 2-Phospho-D-glycerate <=> Phosphoenolpyruvate + H2O (R00658, EC 4.2.1.11). Catalysed by enolase 1/2/3: eno (TS85_06505).
(6) Phosphoenolpyruvate => Pyruvate. ATP + Pyruvate <=> ADP + Phosphoenolpyruvate (R00200, EC 2.7.1.40). Catalysed by pyruvate kinase: TS85_22325.

[Threonine biosynthesis, aspartate => homoserine => threonine (module M00018, complete in this genome)]
(1) L-Aspartate => 4-Phospho-L-aspartate. Reaction R00480 (TS85_04675, TS85_20535), as in step 1 of module M00016.
(2) 4-Phospho-L-aspartate => L-Aspartate 4-semialdehyde. Reaction R02291 (TS85_09310), as in step 2 of module M00016.
(3) L-Aspartate 4-semialdehyde => L-Homoserine. L-Homoserine + NAD+ <=> L-Aspartate 4-semialdehyde + NADH + H+ (R01773, EC 1.1.1.3). Catalysed by homoserine dehydrogenase: TS85_17760. Alternatively: L-Homoserine + NADP+ <=> L-Aspartate 4-semialdehyde + NADPH + H+ (R01775, EC 1.1.1.3). Catalysed by homoserine dehydrogenase: TS85_17760.
(4) L-Homoserine => O-Phospho-L-homoserine. ATP + L-Homoserine <=> ADP + O-Phospho-L-homoserine (R01771, EC 2.7.1.39). Catalysed by homoserine kinase type II: TS85_02520.
(5) O-Phospho-L-homoserine => L-Threonine. O-Phospho-L-homoserine + H2O <=> L-Threonine + Orthophosphate (R01466, EC 4.2.3.1). Catalysed by threonine synthase: TS85_16880.

[Ornithine biosynthesis, glutamate => ornithine (module M00028, complete in this genome)]
(1) L-Glutamate => N-Acetyl-L-glutamate. Acetyl-CoA + L-Glutamate <=> CoA + N-Acetyl-L-glutamate (R00259, EC 2.3.1.1). Catalysed by glutamate N-acetyltransferase / amino-acid N-acetyltransferase: TS85_08740.
(2) N-Acetyl-L-glutamate => N-Acetyl-L-glutamate 5-phosphate. ATP + N-Acetyl-L-glutamate <=> ADP + N-Acetyl-L-glutamate 5-phosphate (R02649, EC 2.7.2.8). Catalysed by acetylglutamate kinase: TS85_16680.
(3) N-Acetyl-L-glutamate 5-phosphate => N-Acetyl-L-glutamate 5-semialdehyde. N-Acetyl-L-glutamate 5-semialdehyde + Orthophosphate + NADP+ <=> N-Acetyl-L-glutamate 5-phosphate + NADPH + H+ (R03443, EC 1.2.1.38). Catalysed by N-acetyl-gamma-glutamyl-phosphate reductase: TS85_05965.
(4) N-Acetyl-L-glutamate 5-semialdehyde => N-Acetylornithine. N-Acetylornithine + 2-Oxoglutarate <=> N-Acetyl-L-glutamate 5-semialdehyde + L-Glutamate (R02283, EC 2.6.1.11). Catalysed by acetylornithine/N-succinyldiaminopimelate aminotransferase: TS85_02290, TS85_19190.
(5) N-Acetylornithine => L-Ornithine. N-Acetylornithine + L-Glutamate <=> L-Ornithine + N-Acetyl-L-glutamate (R02282, EC 2.3.1.35). Catalysed by glutamate N-acetyltransferase / amino-acid N-acetyltransferase: TS85_08740.

[Pentose phosphate pathway, non-oxidative phase, fructose-6P => ribose-5P (module M00007, complete in this genome)]
(1) D-Fructose 6-phosphate + D-Glyceraldehyde 3-phosphate <=> D-Erythrose 4-phosphate + D-Xylulose 5-phosphate (R01067, EC 2.2.1.1). Catalysed by transketolase: TS85_08955, TS85_09655, TS85_09660.
(2) D-Erythrose 4-phosphate + D-Fructose 6-phosphate <=> Sedoheptulose 7-phosphate + D-Glyceraldehyde 3-phosphate. Sedoheptulose 7-phosphate + D-Glyceraldehyde 3-phosphate <=> D-Erythrose 4-phosphate + D-Fructose 6-phosphate (R08575, EC 2.2.1.2). Catalysed by transaldolase: TS85_22490.
(3) Sedoheptulose 7-phosphate + D-Glyceraldehyde 3-phosphate <=> D-Ribose 5-phosphate + D-Xylulose 5-phosphate (R01641, EC 2.2.1.1). Catalysed by transketolase: TS85_08955, TS85_09655, TS85_09660.
(4) D-Xylulose 5-phosphate <=> D-Ribulose 5-phosphate. D-Ribulose 5-phosphate <=> D-Xylulose 5-phosphate (R01529, EC 5.1.3.1). Catalysed by ribulose-phosphate 3-epimerase: TS85_20315.
(5) D-Ribulose 5-phosphate <=> D-Ribose 5-phosphate. D-Ribose 5-phosphate <=> D-Ribulose 5-phosphate (R01056, EC 5.3.1.6). Catalysed by ribose 5-phosphate isomerase B: TS85_21795.

[Serine biosynthesis, glycerate-3P => serine (module M00020, complete in this genome)]
(1) 3-Phospho-D-glycerate <=> 3-Phosphonooxypyruvate. 3-Phospho-D-glycerate + NAD+ <=> 3-Phosphonooxypyruvate + NADH + H+ (R01513, EC 1.1.1.95). Catalysed by D-3-phosphoglycerate dehydrogenase / 2-oxoglutarate reductase: TS85_01800.
(2) 3-Phosphonooxypyruvate <=> O-Phospho-L-serine. O-Phospho-L-serine + 2-Oxoglutarate <=> 3-Phosphonooxypyruvate + L-Glutamate (R04173, EC 2.6.1.52). Catalysed by phosphoserine aminotransferase: TS85_01795.
(3) O-Phospho-L-serine => L-Serine. O-Phospho-L-serine + H2O <=> L-Serine + Orthophosphate (R00582, EC 3.1.3.3). Catalysed by phosphoserine phosphatase: TS85_11895.

[Citrate cycle, first carbon oxidation, oxaloacetate => 2-oxoglutarate (module M00010, complete in this genome)]
(1) Oxaloacetate + Acetyl-CoA => Citrate. Citrate + CoA <=> Acetyl-CoA + H2O + Oxaloacetate (R00351, EC 2.3.3.1). Catalysed by citrate synthase: gltA (TS85_08600).
(2) Citrate => Isocitrate. Citrate <=> cis-Aconitate + H2O (R01325, EC 4.2.1.3). Catalysed by aconitate hydratase A / 2-methylisocitrate dehydratase: TS85_17520. Then: Isocitrate <=> cis-Aconitate + H2O (R01900, EC 4.2.1.3). Catalysed by aconitate hydratase A / 2-methylisocitrate dehydratase: TS85_17520. Alternatively: Citrate <=> Isocitrate (R01324, EC 4.2.1.3). Catalysed by aconitate hydratase A / 2-methylisocitrate dehydratase: TS85_17520.
(3) Isocitrate => 2-Oxoglutarate. Isocitrate + NADP+ <=> Oxalosuccinate + NADPH + H+ (R01899, EC 1.1.1.42). Catalysed by isocitrate dehydrogenase: TS85_07110. Then: Oxalosuccinate <=> 2-Oxoglutarate + CO2 (R00268, EC 1.1.1.42). Catalysed by isocitrate dehydrogenase: TS85_07110. Alternatively: Isocitrate + NADP+ <=> 2-Oxoglutarate + CO2 + NADPH + H+ (R00267, EC 1.1.1.42). Catalysed by isocitrate dehydrogenase: TS85_07110.

[Proline biosynthesis, glutamate => proline (module M00015, complete in this genome)]
(1) L-Glutamate => L-Glutamyl 5-phosphate. ATP + L-Glutamate <=> ADP + L-Glutamyl 5-phosphate (R00239, EC 2.7.2.11). Catalysed by glutamate 5-kinase: TS85_05425.
(2) L-Glutamyl 5-phosphate => L-Glutamate 5-semialdehyde. L-Glutamate 5-semialdehyde + Orthophosphate + NADP+ <=> L-Glutamyl 5-phosphate + NADPH + H+ (R03313, EC 1.2.1.41). Catalysed by glutamate-5-semialdehyde dehydrogenase: proA (TS85_18370).
(3) L-Glutamate 5-semialdehyde => (S)-1-Pyrroline-5-carboxylate. L-Glutamate 5-semialdehyde <=> (S)-1-Pyrroline-5-carboxylate + H2O (R03314). Non-enzymatic.
(4) (S)-1-Pyrroline-5-carboxylate => L-Proline. L-Proline + NADP+ <=> (S)-1-Pyrroline-5-carboxylate + NADPH + H+ (R01251, EC 1.5.1.2). Catalysed by pyrroline-5-carboxylate reductase: TS85_12445.

[Arginine biosynthesis, ornithine => arginine (module M00844, complete in this genome)]
(1) Carbamoyl phosphate + L-Ornithine => L-Citrulline. Carbamoyl phosphate + L-Ornithine <=> Orthophosphate + L-Citrulline (R01398, EC 2.1.3.3). Catalysed by ornithine carbamoyltransferase: TS85_02295.
(2) L-Citrulline + L-Aspartate => N-(L-Arginino)succinate. ATP + L-Citrulline + L-Aspartate <=> AMP + Diphosphate + N-(L-Arginino)succinate (R01954, EC 6.3.4.5). Catalysed by argininosuccinate synthase: TS85_17660.
(3) N-(L-Arginino)succinate => L-Arginine + Fumarate. N-(L-Arginino)succinate <=> Fumarate + L-Arginine (R01086, EC 4.3.2.1). Catalysed by argininosuccinate lyase: TS85_19410.

[Cysteine biosynthesis, serine => cysteine (module M00021, complete in this genome)]
(1) L-Serine => O-Acetyl-L-serine. L-Serine + Acetyl-CoA <=> O-Acetyl-L-serine + CoA (R00586, EC 2.3.1.30). Catalysed by serine O-acetyltransferase: TS85_13975.
(2) O-Acetyl-L-serine + Hydrogen sulfide => L-Cysteine. O-Acetyl-L-serine + Hydrogen sulfide <=> L-Cysteine + Acetate (R00897, EC 2.5.1.47). Catalysed by cysteine synthase: TS85_06805, TS85_10090.

[Methionine biosynthesis, aspartate => homoserine => methionine (module M00017, partly present)]
(1) L-Aspartate => 4-Phospho-L-aspartate. Reaction R00480 (TS85_04675, TS85_20535), as in step 1 of module M00016.
(2) 4-Phospho-L-aspartate => L-Aspartate 4-semialdehyde. Reaction R02291 (TS85_09310), as in step 2 of module M00016.
(3) L-Aspartate 4-semialdehyde => L-Homoserine. Reaction R01773 (TS85_17760), as in step 3 of module M00018. Alternatively: Reaction R01775 (TS85_17760), as in step 3 of module M00018.
(4) L-Homoserine => O-Succinyl-L-homoserine. Succinyl-CoA + L-Homoserine <=> CoA + O-Succinyl-L-homoserine (R01777, EC 2.3.1.46). Catalysed by homoserine O-acetyltransferase/O-succinyltransferase: metX (TS85_19725).
(5) O-Succinyl-L-homoserine => L-Cystathionine. Reaction R03260. No gene is listed for this step.
(6) From the product of step 3: L-Homoserine => O-Phospho-L-homoserine. Reaction R01771 (TS85_02520), as in step 4 of module M00018.
(7) O-Phospho-L-homoserine => L-Cystathionine. Reaction R13363. No gene is listed for this step.
(8) L-Cystathionine => L-Homocysteine. L-Cystathionine + H2O <=> L-Homocysteine + Ammonia + Pyruvate (R01286, EC 4.4.1.13). Catalysed by cysteine-S-conjugate beta-lyase: TS85_17630.
(9) L-Homocysteine => L-Methionine. 5-Methyltetrahydrofolate + L-Homocysteine <=> Tetrahydrofolate + L-Methionine (R00946, EC 2.1.1.13). Catalysed by 5-methyltetrahydrofolate--homocysteine methyltransferase: TS85_23300, TS85_23305. Alternatively: 5-Methyltetrahydropteroyltri-L-glutamate + L-Homocysteine <=> Tetrahydropteroyltri-L-glutamate + L-Methionine (R04405, EC 2.1.1.14). Catalysed by 5-methyltetrahydropteroyltriglutamate--homocysteine methyltransferase: TS85_00760, TS85_05170.

[Phenylalanine biosynthesis, chorismate => phenylpyruvate => phenylalanine (module M00024, partly present)]
(1) Chorismate <=> Prephenate (R01715, EC 5.4.99.5). Catalysed by chorismate mutase: TS85_17980.
(2) Prephenate => Phenylpyruvate. Prephenate <=> Phenylpyruvate + H2O + CO2 (R01373, EC 4.2.1.51). Catalysed by prephenate dehydratase: TS85_17925.
(3) Phenylpyruvate => L-Phenylalanine. L-Phenylalanine + 2-Oxoglutarate <=> Phenylpyruvate + L-Glutamate (R00694, EC 2.6.1.1, 2.6.1.9). Catalysed by aspartate aminotransferase: TS85_07545, TS85_19875; histidinol-phosphate aminotransferase: TS85_00940, TS85_07015, TS85_19715.

[Isoleucine biosynthesis, pyruvate => 2-oxobutanoate (module M00535, partly present)]
(1) Pyruvate => (R)-2-Methylmalate. Reaction R07399. No gene is listed for this step.
(2) (R)-2-Methylmalate => 2-Methylmaleate. (R)-2-Methylmalate <=> 2-Methylmaleate + H2O (R03896, EC 4.2.1.35). Catalysed by 3-isopropylmalate/(R)-2-methylmalate dehydratase large subunit: TS85_03010, TS85_14870, TS85_14940, TS85_23110, TS85_23140; 3-isopropylmalate/(R)-2-methylmalate dehydratase small subunit: TS85_03015, TS85_14875, TS85_14935, TS85_23105, TS85_23145.
(3) 2-Methylmaleate => D-erythro-3-Methylmalate. 2-Methylmaleate + H2O <=> D-erythro-3-Methylmalate (R03898, EC 4.2.1.35). Catalysed by 3-isopropylmalate/(R)-2-methylmalate dehydratase large subunit: TS85_03010, TS85_14870, TS85_14940, TS85_23110, TS85_23140; 3-isopropylmalate/(R)-2-methylmalate dehydratase small subunit: TS85_03015, TS85_14875, TS85_14935, TS85_23105, TS85_23145.
(4) D-erythro-3-Methylmalate => 2-Oxobutanoate. 2-Oxobutanoate + CO2 + NADH + H+ <=> D-erythro-3-Methylmalate + NAD+ (R00994, EC 1.1.1.85). Catalysed by 3-isopropylmalate dehydrogenase: TS85_03360.

[Further reactions]
* L-Threonine => 2-Oxobutanoate. L-Threonine <=> 2-Oxobutanoate + Ammonia (R00996, EC 4.3.1.19). Catalysed by threonine dehydratase: TS85_12060, TS85_15565, TS85_18650.
* L-Methionine => S-Adenosyl-L-methionine. Orthophosphate + Diphosphate + S-Adenosyl-L-methionine <=> ATP + L-Methionine + H2O (R00177, EC 2.5.1.6). Catalysed by S-adenosylmethionine synthetase: TS85_23375.
* D-Fructose 6-phosphate <=> D-Fructose 1,6-bisphosphate. ATP + D-Fructose 6-phosphate <=> ADP + D-Fructose 1,6-bisphosphate (R00756, EC 2.7.1.11). Catalysed by 6-phosphofructokinase 2: TS85_11275.
* D-Fructose 1,6-bisphosphate <=> D-Glyceraldehyde 3-phosphate. D-Fructose 1,6-bisphosphate <=> Glycerone phosphate + D-Glyceraldehyde 3-phosphate (R01068, EC 4.1.2.13). Catalysed by fructose-bisphosphate aldolase, class I: TS85_08930.
* Prephenate => 3-(4-Hydroxyphenyl)pyruvate. Prephenate + NAD+ <=> 3-(4-Hydroxyphenyl)pyruvate + CO2 + NADH + H+ (R01728, EC 1.3.1.12). Catalysed by cyclohexadieny/prephenate dehydrogenase: TS85_19710.
* 3-(4-Hydroxyphenyl)pyruvate => L-Tyrosine. L-Tyrosine + 2-Oxoglutarate <=> 3-(4-Hydroxyphenyl)pyruvate + L-Glutamate (R00734, EC 2.6.1.1, 2.6.1.9). Catalysed by aspartate aminotransferase: TS85_07545, TS85_19875; histidinol-phosphate aminotransferase: TS85_00940, TS85_07015, TS85_19715.
* L-Arogenate => L-Tyrosine. L-Arogenate + NAD+ <=> L-Tyrosine + CO2 + NADH + H+ (R00732, EC 1.3.1.43). Catalysed by cyclohexadieny/prephenate dehydrogenase: TS85_19710.
* L-Arogenate => L-Phenylalanine. L-Arogenate <=> L-Phenylalanine + H2O + CO2 (R00691, EC 4.2.1.51). Catalysed by prephenate dehydratase: TS85_17925.
* D-Ribose 5-phosphate => 5-Phospho-alpha-D-ribose 1-diphosphate. ATP + D-Ribose 5-phosphate <=> AMP + 5-Phospho-alpha-D-ribose 1-diphosphate (R01049, EC 2.7.6.1). Catalysed by ribose-phosphate pyrophosphokinase: TS85_19820.
* L-Aspartate 4-semialdehyde => L-2,4-Diaminobutanoate. L-Glutamate + L-Aspartate 4-semialdehyde <=> 2-Oxoglutarate + L-2,4-Diaminobutanoate (R06977, EC 2.6.1.76). Catalysed by diaminobutyrate-2-oxoglutarate transaminase: TS85_04690.
* 3-Methyl-2-oxobutanoic acid => alpha-Isopropylmalate. alpha-Isopropylmalate + CoA <=> Acetyl-CoA + 3-Methyl-2-oxobutanoic acid + H2O (R01213, EC 2.3.3.13). Catalysed by 2-isopropylmalate synthase: TS85_11960.
* alpha-Isopropylmalate => (2R,3S)-3-Isopropylmalate. (2R,3S)-3-Isopropylmalate <=> alpha-Isopropylmalate (R10170, EC 4.2.1.33). Catalysed by 3-isopropylmalate/(R)-2-methylmalate dehydratase large subunit: TS85_03010, TS85_14870, TS85_14940, TS85_23110, TS85_23140; 3-isopropylmalate/(R)-2-methylmalate dehydratase small subunit: TS85_03015, TS85_14875, TS85_14935, TS85_23105, TS85_23145.
* (2R,3S)-3-Isopropylmalate => 4-Methyl-2-oxopentanoate. (2R,3S)-3-Isopropylmalate + NAD+ <=> 4-Methyl-2-oxopentanoate + CO2 + NADH + H+ (R10052, EC 1.1.1.85). Catalysed by 3-isopropylmalate dehydrogenase: TS85_03360.
* L-Aspartate <=> Oxaloacetate. L-Aspartate + 2-Oxoglutarate <=> Oxaloacetate + L-Glutamate (R00355, EC 2.6.1.1). Catalysed by aspartate aminotransferase: TS85_07545, TS85_19875.
* L-Aspartate => L-Asparagine. ATP + L-Aspartate + L-Glutamine + H2O <=> AMP + Diphosphate + L-Asparagine + L-Glutamate (R00578, EC 6.3.5.4). Catalysed by asparagine synthase (glutamine-hydrolysing): TS85_12145, TS85_15130, TS85_15185, TS85_18795, TS85_20595.
* L-Glutamate => L-Glutamine. ATP + L-Glutamate + Ammonia <=> ADP + Orthophosphate + L-Glutamine (R00253, EC 6.3.1.2). Catalysed by glutamine synthetase: glnA (TS85_03475).
* L-Glutamine => L-Glutamate. 2 L-Glutamate + NADP+ <=> L-Glutamine + 2-Oxoglutarate + NADPH + H+ (R00114, EC 1.4.1.13). Catalysed by glutamate synthase (NADPH) large chain: TS85_21055; glutamate synthase (NADPH) small chain: TS85_21040.
* L-Threonine <=> Glycine. L-Threonine <=> Glycine + Acetaldehyde (R00751, EC 4.1.2.48). Catalysed by threonine aldolase: TS85_16740.
* Glycine <=> L-Serine. 5,10-Methylenetetrahydrofolate + Glycine + H2O <=> Tetrahydrofolate + L-Serine (R00945, EC 2.1.2.1). Catalysed by glycine hydroxymethyltransferase: glyA (TS85_21790).
* L-Serine => Pyruvate. L-Serine <=> Pyruvate + Ammonia (R00220, EC 4.3.1.19). Catalysed by threonine dehydratase: TS85_12060, TS85_15565, TS85_18650.
* L-Ornithine => L-Proline. L-Ornithine <=> L-Proline + Ammonia (R00671, EC 4.3.1.12). Catalysed by ornithine cyclodeaminase: TS85_10390.
* (S)-1-Pyrroline-5-carboxylate => L-Proline. L-Proline + NAD+ <=> (S)-1-Pyrroline-5-carboxylate + NADH + H+ (R01248, EC 1.5.1.2). Catalysed by pyrroline-5-carboxylate reductase: TS85_12445.
* O-Phospho-L-serine => L-Cysteine. O-Phospho-L-serine + Hydrogen sulfide <=> L-Cysteine + Orthophosphate (R07274, EC 2.5.1.47). Catalysed by cysteine synthase: TS85_06805, TS85_10090.
* L-Phenylalanine => L-Tyrosine. Tetrahydrobiopterin + L-Phenylalanine + Oxygen <=> Dihydrobiopterin + L-Tyrosine + H2O (R01795, EC 1.14.16.1). Catalysed by phenylalanine-4-hydroxylase: TS85_12360.
* L-Histidinol => L-Histidine. L-Histidinol + 2 NAD+ + H2O <=> L-Histidine + 2 NADH + 2 H+ (R01158, EC 1.1.1.23). Catalysed by histidinol dehydrogenase: TS85_23540.
* L-Leucine <=> 4-Methyl-2-oxopentanoate. L-Leucine + 2-Oxoglutarate <=> 4-Methyl-2-oxopentanoate + L-Glutamate (R01090, EC 2.6.1.42). Catalysed by branched-chain amino acid aminotransferase: TS85_12425.

[Modules complete in this genome]
* Valine/isoleucine biosynthesis, pyruvate => valine / 2-oxobutanoate => isoleucine (M00019)
* Serine biosynthesis, glycerate-3P => serine (M00020)
* Cysteine biosynthesis, serine => cysteine (M00021)
* Shikimate pathway, phosphoenolpyruvate + erythrose-4P => chorismate (M00022)
* Tryptophan biosynthesis, chorismate => tryptophan (M00023)
* Histidine biosynthesis, PRPP => histidine (M00026)
* Ornithine biosynthesis, glutamate => ornithine (M00028)
* Ectoine biosynthesis, aspartate => ectoine (M00033)
* Citrate cycle, first carbon oxidation, oxaloacetate => 2-oxoglutarate (M00010)
* Glycolysis, core module involving three-carbon compounds (M00002)
* PRPP biosynthesis, ribose-5P => PRPP (M00005)
* Pentose phosphate pathway, non-oxidative phase, fructose-6P => ribose-5P (M00007)
* Proline biosynthesis, glutamate => proline (M00015)
* Lysine biosynthesis, succinyl-DAP pathway, aspartate => lysine (M00016)
* Threonine biosynthesis, aspartate => homoserine => threonine (M00018)
* Isoleucine biosynthesis, threonine => 2-oxobutanoate => isoleucine (M00570)
* Leucine biosynthesis, 2-oxoisovalerate => 2-oxoisocaproate (M00432)
* Arginine biosynthesis, ornithine => arginine (M00844)
